# C5-Branched dibasic acid metabolism - Streptococcus pneumoniae 670-6B (serotype 6B)
KEGG pathway snb00660
Organism: Streptococcus pneumoniae 670-6B (serotype 6B) (Prokaryotes > Bacteria > Bacilli > Streptococcus)
Projected from a reference pathway through KEGG orthologs, so not all of it need apply to this organism.
Class: Metabolism > Carbohydrate metabolism

## Reactions
- (R)-2-Methylmalate <=> 2-Methylmaleate. (R)-2-Methylmalate <=> 2-Methylmaleate + H2O (R03896, EC 4.2.1.35). Catalysed by 3-isopropylmalate/(R)-2-methylmalate dehydratase small subunit: SP670_1021.
- 2-Methylmaleate <=> D-erythro-3-Methylmalate. 2-Methylmaleate + H2O <=> D-erythro-3-Methylmalate (R03898, EC 4.2.1.35). Catalysed by 3-isopropylmalate/(R)-2-methylmalate dehydratase small subunit: SP670_1021.
- D-erythro-3-Methylmalate <=> 2-Oxobutanoate. 2-Oxobutanoate + CO2 + NADH + H+ <=> D-erythro-3-Methylmalate + NAD+ (R00994, EC 1.1.1.85). Catalysed by 3-isopropylmalate dehydrogenase: leuB (SP670_1019).
- Pyruvate => (S)-2-Acetolactate. (S)-2-Acetolactate + CO2 <=> 2 Pyruvate (R00226, EC 2.2.1.6). Catalysed by acetolactate synthase I/II/III large subunit: ilvB (SP670_0519); acetolactate synthase I/III small subunit: ilvN (SP670_0520).
- (S)-2-Acetolactate => (R)-Acetoin. (S)-2-Acetolactate <=> (R)-Acetoin + CO2 (R02948, EC 4.1.1.5). Catalysed by acetolactate decarboxylase: budA (SP670_0905).
